Rubisco shunt in an organism or community that the file does not name
Subsystem of filtered-Reactions.tbl (DriesClose/Validation-PaRMMoSaHN), a genome-scale metabolic model of an organism or community that the file does not name. It holds 12 reactions and 4 genes.

1. 2-phospho-D-glycerate hydro-lyase (phosphoenolpyruvate-forming), EC 4.2.1.11
   2-Phospho-D-glycerate ⇌ H2O + Phosphoenolpyruvate  (cytosol)
   Genes: OCPOBL_03835

2. ATP:pyruvate 2-O-phosphotransferase, EC 2.7.1.40
   H+ + ADP + Phosphoenolpyruvate → Pyruvate + ATP  (cytosol)
   Genes: OCPOBL_28815

3. GTP:pyruvate 2-O-phosphotransferase, EC 2.7.1.40
   H+ + Phosphoenolpyruvate + GDP → Pyruvate + GTP  (cytosol)
   Genes: OCPOBL_28815

4. CTP:pyruvate 2-O-phosphotransferase, EC 2.7.1.40
   H+ + Phosphoenolpyruvate + CDP → Pyruvate + CTP  (cytosol)
   Genes: OCPOBL_28815

5. UTP:pyruvate 2-O-phosphotransferase, EC 2.7.1.40
   H+ + UDP + Phosphoenolpyruvate → Pyruvate + UTP  (cytosol)
   Genes: OCPOBL_28815

6. ITP:pyruvate 2-O-phosphotransferase, EC 2.7.1.40
   H+ + Phosphoenolpyruvate + IDP → Pyruvate + ITP  (cytosol)
   Genes: OCPOBL_28815

7. dATP:pyruvate 2-O-phosphotransferase, EC 2.7.1.40
   H+ + Phosphoenolpyruvate + dADP → Pyruvate + dATP  (cytosol)
   Genes: OCPOBL_28815

8. dGTP:pyruvate 2-O-phosphotransferase, EC 2.7.1.40
   H+ + Phosphoenolpyruvate + dGDP → Pyruvate + dGTP  (cytosol)
   Genes: OCPOBL_28815

9. NTP:pyruvate O2-phosphotransferase, EC 2.7.1.40
   H+ + Phosphoenolpyruvate + NDP → Pyruvate + NTP  (cytosol)
   Genes: OCPOBL_28815

10. 2-Phospho-D-glycerate 2,3-phosphomutase, EC 5.4.2.12
   2-Phospho-D-glycerate ⇌ 3-Phosphoglycerate  (cytosol)
   Genes: OCPOBL_03795

11. sedoheptulose-7-phosphate:D-glyceraldehyde-3-phosphate glyceronetransferase, EC 2.2.1.2
   Glyceraldehyde3-phosphate + Sedoheptulose7-phosphate ⇌ D-fructose-6-phosphate + D-Erythrose4-phosphate  (cytosol)
   Genes: OCPOBL_22925

12. 3-Phospho-D-erythronate hydro-lyase, EC 4.2.1.11
   3-Phospho-D-erythronate ⇌ H2O + Phosphoenol-4-deoxy-3-tetrulosonate  (cytosol)
   Genes: OCPOBL_03835

Genes: OCPOBL_28815, OCPOBL_03835, OCPOBL_03795, OCPOBL_22925